One subsystem of Serinicoccus-marinus (paromita98/RECONSTRUCTION-OF-GENOME-SCALE-METABOLIC-MODEL), a genome-scale metabolic model of Serinicoccus marinus: 20 reactions and 7 genes.

reaction | equation | compartment | EC | gene rule | PMID
(S)-malate:NAD+ oxidoreductase | NAD + L-Malate <=> H+ + NADH + Oxaloacetate | cytosol | 1.1.1.37 | NZ_CP043808_1_2308099_2309085 | -
acetyl-CoA:oxaloacetate C-acetyltransferase (thioester-hydrolysing) | H2O + Acetyl-CoA + Oxaloacetate => H+ + CoA + Citrate | cytosol | 2.3.3.3, 2.3.3.16, 2.3.3.1, 4.1.3.7 | NZ_CP043808_1_69723_70835 | -
citrate hydroxymutase | Citrate <=> Isocitrate | cytosol | 4.2.1.3, 4.2.1.4 | NZ_CP043808_1_1453681_1456494 | -
Isocitrate:NAD+ oxidoreductase (decarboxylating) | NAD + Isocitrate => CO2 + NADH + 2-Oxoglutarate | cytosol | 1.1.1.286, 1.1.1.41 | - | -
isocitrate hydro-lyase (cis-aconitate-forming) | Isocitrate <=> H2O + cis-Aconitate | cytosol | 4.2.1.3, 4.2.1.4 | NZ_CP043808_1_1453681_1456494 | -
citrate hydro-lyase (cis-aconitate-forming) | Citrate <=> H2O + cis-Aconitate | cytosol | 4.2.1.3, 4.2.1.4 | NZ_CP043808_1_1453681_1456494 | -
isocitrate hydro-lyase (cis-aconitate-forming) | D-threo-Isocitric acid <=> H2O + cis-Aconitate | cytosol | 4.2.1.3, 4.2.1.4 | NZ_CP043808_1_1453681_1456494 | -
isocitrate hydro-lyase (cis-aconitate-forming) | D-erythro-Isocitric acid <=> H2O + cis-Aconitate | cytosol | 4.2.1.3, 4.2.1.4 | NZ_CP043808_1_1453681_1456494 | -
citrate hydroxymutase | Citrate <=> D-threo-Isocitric acid | cytosol | 4.2.1.3, 4.2.1.4 | NZ_CP043808_1_1453681_1456494 | -
isocitrate dehydrogenase (NAD+) | NAD + D-threo-Isocitric acid => CO2 + NADH + 2-Oxoglutarate | cytosol | 1.1.1.286, 1.1.1.41 | - | -
citrate hydroxymutase | Citrate <=> D-erythro-Isocitric acid | cytosol | 4.2.1.3, 4.2.1.4 | NZ_CP043808_1_1453681_1456494 | -
(S)-malate hydro-lyase (fumarate-forming) | L-Malate <=> H2O + Fumarate | cytosol | 4.2.1.2 | NZ_CP043808_1_2001042_2002412 | -
fumarate reductase | Fumarate + Menaquinol 8 => Succinate + Menaquinone 8 | cytosol | 1.3.5.1 | NZ_CP043808_1_520399_521127 | -
Succinate:CoA ligase (ADP-forming) | ATP + CoA + Succinate <=> Phosphate + ADP + Succinyl-CoA | cytosol | 6.2.1.5 | NZ_CP043808_1_2319720_2318845 and NZ_CP043808_1_2320942_2319800 | -
fumarate reductase complex (i.e. FRD, involved in anaerobic respiration, repressed in aerobic respiration) | Succinate + Ubiquinone-8 => Fumarate + Ubiquinol-8 | cytosol | 1.3.5.1 | - | -
fumarate reductase | Fumarate + 2-Demethylmenaquinol 8 => Succinate + 2-Demethylmenaquinone 8 | cytosol | 1.3.5.1 | NZ_CP043808_1_520399_521127 | -
Succinic dehydrogenase | Succinate + Ubiquinone-6 => Fumarate + Ubiquinol-6 | cytosol | 1.3.5.1 | - | -
succinate dehydrogenase (menaquinol 7:0 proton) | Fumarate [cytosol] + mql7 [extracellular space] <=> Succinate [cytosol] + Menaquinone 7 [extracellular space] | several | 1.3.5.1 | NZ_CP043808_1_520399_521127 | -
succinate dehydrogenase (methylmenaquinol 7: 0proton) | Fumarate [cytosol] + methymenaquinol 7 [extracellular space] => Succinate [cytosol] + methylmenaquinone 7 [extracellular space] | several | 1.3.5.1 | NZ_CP043808_1_520399_521127 | -
Itaconate:CoA ligase (ADP-forming) | H+ + ATP + CoA + Itaconate <=> Phosphate + ADP + Itaconyl-CoA | cytosol | 6.2.1.5 | NZ_CP043808_1_2319720_2318845 and NZ_CP043808_1_2320942_2319800 | -

Subsystem: TCA cycle II (plants and fungi)